One subsystem of SRR9274896.asm1 (Gibbons-Lab/2021_microbiome_course_data), a genome-scale metabolic model of an organism or community that the file does not name: 54 reactions and 10 genes.
The model file names no subsystems; reactions are grouped by the subsystem or pathway that their identifiers have in BiGG, VMH, KEGG or MetaCyc, so a group may be only a fragment of its pathway.

- H2O + Nona 2 enoyl CoA ⇌ 3 Hydroxynonanoyl CoA in the cytosol. 3 hydroxyacyl CoA dehydratase  3 hydroxynonanoyl CoA, encoded by k141_729_3.
- 3 Hydroxynonanoyl CoA + Nicotinamide adenine dinucleotide → 3 Oxononanoyl CoA + H+ + Nicotinamide adenine dinucleotide - reduced in the cytosol. 3 hydroxyacyl CoA dehydrogenase  3 oxononaryl CoA, encoded by k141_1559_2.
- 6 acetylthiohex 2 enoyl CoA + H2O ⇌ 3 Hydroxy 6 acetylthiohexanoyl CoA in the cytosol. 3 hydroxyacyl CoA dehydratase  3 hydroxy 6 acetylthiohexanoyl CoA, encoded by k141_729_3.
- 3 Hydroxy 6 acetylthiohexanoyl CoA + Nicotinamide adenine dinucleotide → 3 Oxo 6 acetylthiohexanoyl CoA + H+ + Nicotinamide adenine dinucleotide - reduced in the cytosol. 3 hydroxyacyl CoA dehydrogenase  3 oxo 6acetylthiohexanoyl CoA, encoded by k141_1559_2.
- 3 hydroxy 11Z octadecenyl CoA ⇌ H2O + Trans cis octadeca 2 11 dienoyl CoA in the cytosol. 3 hydroxyacyl CoA dehydratase  3 hydroxy  11Z  octadecenyl CoA, encoded by k141_729_3.
- Flavin adenine dinucleotide oxidized + Vaccenyl coenzyme A ⇌ Flavin adenine dinucleotide reduced + Trans cis octadeca 2 11 dienoyl CoA in the cytosol. Acyl CoA dehydrogenase  vaccenyl CoA, no gene assigned.
- S 3 hydroxy 7Z tetradecenyl CoA ⇌ H2O + Trans cis tetradeca 2 7 dienoyl CoA in the cytosol. 3 hydroxyacyl CoA dehydratase  3 hydroxy  7Z  tetradecenyl CoA, encoded by k141_729_3.
- S 3 hydroxy 5Z dodedecenyl CoA ⇌ Trans cis dodedeca 2 5 dienoyl CoA + H2O in the cytosol. 3 hydroxyacyl CoA dehydratase  3 hydroxy  5Z  dodedecenyl CoA, encoded by k141_729_3.
- 3-hydroxy-(5Z)-dodecenoyl-CoA ⇌ H2O + Trans cis tetradeca 2 5 dienoyl CoA in the cytosol. 3 hydroxyacyl CoA dehydratase  3 hydroxy  5Z  tetradecenyl CoA, encoded by k141_729_3.
- S 3 hydroxy 5Z 8Z tetradecedienyl CoA ⇌ H2O + Trans cis cis tetradec 2 5 8 trienoyl CoA in the cytosol. 3 hydroxyacyl CoA dehydratase  3 hydroxy  5Z 8Z  tetradec dienyl CoA, encoded by k141_729_3.
- S 3 hydroxy 6Z dodedecenyl CoA ⇌ Trans cis dodedec 2 6 dienoyl CoA + H2O in the cytosol. 3 hydroxyacyl CoA dehydratase  3 hydroxy  6Z  dodedecenyl CoA, encoded by k141_729_3.
- 3 Hydroxy 4Z decenoyl CoA ⇌ 2 trans 4 cis decadienoyl CoA + H2O in the cytosol. 3 hydroxyacyl CoA dehydratase  3 hydroxy  4Z  decenyl CoA, encoded by k141_729_3.
- H2O + Linoleic coenzyme A → Coenzyme A + H+ + Linoleic acid (all cis C18:2) n-6 in the cytosol. Linoleoyl-CoA hydrolase (18:2(9Z,12Z)) (EC 3.1.2.2), no gene assigned.
- ATP + Coenzyme A + Tetradecenoate (n-C14:1) → AMP + Diphosphate + Tetradecenoyl-CoA (n-C14:1CoA) in the cytosol. Fatty acid  CoA ligase  tetradecenoate (EC 6.2.1.3), encoded by k141_1283_2 or k141_206_3 or k141_521_2.
- ATP [cytosol] + Coenzyme A [cytosol] + H+ [periplasm] + Vaccenic acid [periplasm] → AMP [cytosol] + H+ [cytosol] + Diphosphate [cytosol] + Vaccenyl coenzyme A [cytosol]. Fatty acid CoA ligase  octadecenoate transport via vectoral Co A coupling, encoded by k141_233_1 or k141_521_2.
- H2O + Vaccenyl coenzyme A → Coenzyme A + H+ + Vaccenic acid in the cytosol. Palmitoyl Coenzyme A Hydrolase, no gene assigned.
- ATP + Coenzyme A + Hexanoate (n-C6:0) → AMP + Hexanoyl-CoA (n-C6:0CoA) + Diphosphate in the cytosol. Fatty acid  CoA ligase  hexanoate, encoded by k141_521_2.
- ATP [cytosol] + Coenzyme A [cytosol] + H+ [periplasm] + Heptanoate [periplasm] → AMP [cytosol] + H+ [cytosol] + Heptanoyl-COA [cytosol] + Diphosphate [cytosol]. Fatty acid  CoA ligase  heptanoate transport via vectoral Co A coupling, encoded by k141_233_1 or k141_521_2.
- Flavin adenine dinucleotide oxidized + Heptanoyl-COA + 2 H+ ⇌ Flavin adenine dinucleotide reduced + Hep 2 enoyl CoA in the cytosol. Acyl CoA dehydrogenase  heptanoyl CoA, no gene assigned.
- H2O + Hep 2 enoyl CoA ⇌ 3 Hydroxyheptanoyl CoA in the cytosol. 3 hydroxyacyl CoA dehydratase  3 hydroxyheptanoyl CoA, encoded by k141_729_3.
- 3 Hydroxyheptanoyl CoA + Nicotinamide adenine dinucleotide → 3 oxoheptanoyl CoA + H+ + Nicotinamide adenine dinucleotide - reduced in the cytosol. 3 hydroxyacyl CoA dehydrogenase   3 oxoheptaryl CoA, encoded by k141_1559_2.
- H2O + Heptanoyl-COA → Coenzyme A + H+ + Heptanoate in the cytosol. Fatty acid CoA thioesterase  heptanoate, no gene assigned.
- ATP + Coenzyme A + Heptanoate → AMP + Heptanoyl-COA + Diphosphate in the cytosol. Acyl-CoA synthetase (7:0), encoded by k141_206_3 or k141_521_2.
- ATP [cytosol] + Coenzyme A [cytosol] + H+ [periplasm] + 5 phenylvaleric acid [periplasm] → AMP [cytosol] + H+ [cytosol] + Diphosphate [cytosol] + Phenyl Pentanoyl CoA Phe C50CoA [cytosol]. Fatty acid  CoA ligase  Phenyl pentanoate transport via vectoral Co A coupling, encoded by k141_233_1 or k141_521_2.
- Flavin adenine dinucleotide oxidized + Phenyl Pentanoyl CoA Phe C50CoA + 2 H+ ⇌ Flavin adenine dinucleotide reduced + Phenyl pent 2 enoyl CoA in the cytosol. Acyl CoA dehydrogenase  Phenylpentanoyl CoA, no gene assigned.
- ATP [cytosol] + Coenzyme A [cytosol] + H+ [periplasm] + 6 Phenylhexanoic acid [periplasm] → AMP [cytosol] + H+ [cytosol] + Phenyl Hexanoyl CoA Phe C160CoA [cytosol] + Diphosphate [cytosol]. Fatty acid  CoA ligase  Phenyl hexanoate transport via vectoral Co A coupling, encoded by k141_233_1 or k141_521_2.
- Flavin adenine dinucleotide oxidized + Phenyl Hexanoyl CoA Phe C160CoA + 2 H+ ⇌ Flavin adenine dinucleotide reduced + Phenyl hexa 2 enoyl CoA in the cytosol. Acyl CoA dehydrogenase  Phenylhexanoyl CoA, no gene assigned.
- ATP [cytosol] + Coenzyme A [cytosol] + H+ [periplasm] + 7 Phenylheptanoic acid [periplasm] → AMP [cytosol] + H+ [cytosol] + Phenyl Heptanoyl CoA Phe C70CoA [cytosol] + Diphosphate [cytosol]. Fatty acid  CoA ligase  Phenyl heptanoate transport via vectoral Co A coupling, encoded by k141_233_1 or k141_521_2.
- Flavin adenine dinucleotide oxidized + Phenyl Heptanoyl CoA Phe C70CoA + 2 H+ ⇌ Flavin adenine dinucleotide reduced + Phenyl hepta 2 enoyl CoA in the cytosol. Acyl CoA dehydrogenase  Phenylheptanoyl CoA, no gene assigned.
- ATP [cytosol] + Coenzyme A [cytosol] + H+ [periplasm] + 8 Phenyloctanoic acid [periplasm] → AMP [cytosol] + H+ [cytosol] + Phenyl Octanoyl CoA Phe C80CoA [cytosol] + Diphosphate [cytosol]. Fatty acid  CoA ligase  Phenyl octanoate transport via vectoral Co A coupling, encoded by k141_233_1 or k141_521_2.
- Flavin adenine dinucleotide oxidized + Phenyl Octanoyl CoA Phe C80CoA + 2 H+ ⇌ Flavin adenine dinucleotide reduced + Phenyl octa 2 enoyl CoA in the cytosol. Acyl CoA dehydrogenase  Phenyloctanoyl CoA, no gene assigned.
- 3 hydroxy 11Z octadecenyl CoA + Nicotinamide adenine dinucleotide → 3 oxo 11Z octadecenyl CoA + H+ + Nicotinamide adenine dinucleotide - reduced in the cytosol. 3 hydroxyacyl CoA dehydrogenase  3 oxo  11Z  octadecenyl CoA, encoded by k141_1559_2.
- 3 oxo 11Z octadecenyl CoA + Coenzyme A → Acetyl-CoA + Hexadecenoyl-CoA (n-C16:1CoA) in the cytosol. Acetyl CoA C acyltransferase  cis hexadec 9 enoyl CoA, no gene assigned.
- Acetyl-CoA + 8 H+ + 3 Malonyl CoA + 6 Nicotinamide adenine dinucleotide phosphate - reduced → 3 CO2 + 4 Coenzyme A + 2 H2O + 6 Nicotinamide adenine dinucleotide phosphate + Octanoate (n-C8:0) in the cytosol. Fatty acid synthase  n C80   lumped reaction (EC 2.3.1.85), encoded by k141_706_2.
- 3 H+ + Malonyl CoA + 2 Nicotinamide adenine dinucleotide phosphate - reduced + Octanoate (n-C8:0) → CO2 + Coenzyme A + Decanoate (n-C10:0) + H2O + 2 Nicotinamide adenine dinucleotide phosphate in the cytosol. Fatty acid synthase  n C100 (EC 2.3.1.85), encoded by k141_706_2.
- Decanoate (n-C10:0) + 3 H+ + Malonyl CoA + 2 Nicotinamide adenine dinucleotide phosphate - reduced → CO2 + Coenzyme A + Dodecanoate (n-C12:0) + H2O + 2 Nicotinamide adenine dinucleotide phosphate in the cytosol. Fatty acid synthase  n C120 (EC 2.3.1.85), encoded by k141_706_2.
- Dodecanoate (n-C12:0) + 3 H+ + Malonyl CoA + 2 Nicotinamide adenine dinucleotide phosphate - reduced → CO2 + Coenzyme A + H2O + 2 Nicotinamide adenine dinucleotide phosphate + Tetradecanoate (n-C14:0) in the cytosol. Fatty acid synthase  n C140 (EC 2.3.1.85), encoded by k141_490_7 or k141_706_2.
- ATP + 7 Coenzyme A + 6 Flavin adenine dinucleotide oxidized + 6 H2O + 6 Nicotinamide adenine dinucleotide + Tetradecanoate (n-C14:0) → 7 Acetyl-CoA + AMP + 6 Flavin adenine dinucleotide reduced + 6 H+ + 6 Nicotinamide adenine dinucleotide - reduced + Diphosphate in the cytosol. Fatty acid oxidation (tetradecanoate), no gene assigned.
- 3 H+ + Malonyl CoA + 2 Nicotinamide adenine dinucleotide phosphate - reduced + Tetradecanoate (n-C14:0) → CO2 + Coenzyme A + H2O + Hexadecanoate (n-C16:0) + 2 Nicotinamide adenine dinucleotide phosphate in the cytosol. Fatty acid synthase  n C160 (EC 2.3.1.85), encoded by k141_706_2.
- 3 H+ + Hexadecanoate (n-C16:0) + Malonyl CoA + 2 Nicotinamide adenine dinucleotide phosphate - reduced → CO2 + Coenzyme A + H2O + 2 Nicotinamide adenine dinucleotide phosphate + Octadecanoate (n-C18:0) in the cytosol. Fatty acid synthase  n C180 (EC 2.3.1.85), encoded by k141_706_2.
- 4 H+ + Hexadecanoate (n-C16:0) + Malonyl CoA + 3 Nicotinamide adenine dinucleotide phosphate - reduced + O2 → CO2 + Coenzyme A + 3 H2O + 3 Nicotinamide adenine dinucleotide phosphate + Octadecenoate (n-C18:1) in the cytosol. Fatty acid synthase  n C181, encoded by k141_706_2.
- 4 H+ + Malonyl CoA + 3 Nicotinamide adenine dinucleotide phosphate - reduced + O2 + Tetradecanoate (n-C14:0) → CO2 + Coenzyme A + 3 H2O + Hexadecenoate (n-C16:1) + 3 Nicotinamide adenine dinucleotide phosphate in the cytosol. Fatty acid synthase  n C161, encoded by k141_706_2.
- ATP + 8 Coenzyme A + 6 Flavin adenine dinucleotide oxidized + 7 H2O + Hexadecenoate (n-C16:1) + 7 Nicotinamide adenine dinucleotide → 8 Acetyl-CoA + AMP + 6 Flavin adenine dinucleotide reduced + 7 H+ + 7 Nicotinamide adenine dinucleotide - reduced + Diphosphate in the cytosol. FAO11, no gene assigned.
- ATP + Coenzyme A + Dodecanoate (n-C12:0) → AMP + Dodecanoyl-CoA (n-C12:0CoA) + Diphosphate in the cytosol. Long-Chain-Fatty-Acid Coenzyme A Ligase, encoded by k141_1283_2 or k141_206_3 or k141_521_2.
- S 3 hydroxy 7Z tetradecenyl CoA + Nicotinamide adenine dinucleotide → 3 oxo 7Z tetradecenyl CoA + H+ + Nicotinamide adenine dinucleotide - reduced in the cytosol. 3 hydroxyacyl CoA dehydrogenase  3 oxo  7Z  tetradecenyl CoA, encoded by k141_1559_2.
- S 3 hydroxy 5Z dodedecenyl CoA + Nicotinamide adenine dinucleotide → 3 oxo 5Z dodedecenyl CoA + H+ + Nicotinamide adenine dinucleotide - reduced in the cytosol. 3 hydroxyacyl CoA dehydrogenase  3 oxo  5Z  dodedecenyl CoA, encoded by k141_1559_2.
- 3-hydroxy-(5Z)-dodecenoyl-CoA + Nicotinamide adenine dinucleotide → 3 oxo 5Z tetradecenyl CoA + H+ + Nicotinamide adenine dinucleotide - reduced in the cytosol. 3 hydroxyacyl CoA dehydrogenase  3 oxo  5Z  tetradecenyl CoA, encoded by k141_1559_2.
- S 3 hydroxy 5Z 8Z tetradecedienyl CoA + Nicotinamide adenine dinucleotide → 3 oxo 5Z 8Z tetradec dienyl CoA + H+ + Nicotinamide adenine dinucleotide - reduced in the cytosol. 3 hydroxyacyl CoA dehydrogenase  3 oxo  5Z 8Z  tetradec dienyl CoA, encoded by k141_1559_2.
- S 3 hydroxy 6Z dodedecenyl CoA + Nicotinamide adenine dinucleotide → 3 oxo 6Z dodedecenyl CoA + H+ + Nicotinamide adenine dinucleotide - reduced in the cytosol. 3 hydroxyacyl CoA dehydrogenase  3 oxo  6Z  dodedecenyl CoA, encoded by k141_1559_2.
- 3 Hydroxy 4Z decenoyl CoA + Nicotinamide adenine dinucleotide → 3 oxo 4Z decenoyl CoA + H+ + Nicotinamide adenine dinucleotide - reduced in the cytosol. 3 hydroxyacyl CoA dehydrogenase  3 oxo  4Z  decenyl CoA, encoded by k141_1559_2.
- H+ + Malonyl CoA → Acetyl-CoA + CO2 in the cytosol. Malonyl-CoA Decarboxylase cytoplasmic (EC 4.1.1.9), encoded by k141_1154_3 and k141_1420_3.
- H2O + Phosphatidylethanolamine (dihexadecanoyl, n-C16:0) → 2-Acyl-sn-glycero-3-phosphoethanolamine (n-C16:0) + H+ + Hexadecanoate (n-C16:0) in the cytosol. PLIPA1E160 (EC 3.1.1.32), no gene assigned.
- H2O + Pentanoyl-CoA → Coenzyme A + H+ + Pentanoate in the cytosol. Fatty acid CoA thioesterase  pentanoate, no gene assigned.
- ATP + Coenzyme A + Pentanoate → AMP + Diphosphate + Pentanoyl-CoA in the cytosol. Fatty acid  CoA ligase  pentanoate, encoded by k141_521_2.

Genes: k141_729_3, k141_1283_2, k141_206_3, k141_521_2, k141_233_1, k141_706_2, k141_490_7, k141_1559_2, k141_1154_3, k141_1420_3

Subsystem: Fatty Acid Metabolism